Model Exported from COBRA Toolbox (emilpaulitz/PCM): MetaCyc:chorismate biosynthesis from 3-dehydroquinate
Organism: an organism or community that the file does not name
5 reactions and 3 genes.

- 3-Dehydroquinate ⇌ H2O, water + 3-Dehydroshikimate in the chloroplast. 3-dehydroquinate hydro-lyase (EC 4.2.1.10), no gene assigned.
- NADPH + H+, proton + 3-Dehydroshikimate → NADP+ + Shikimate in the chloroplast. shikimate:NADP+ 3-oxidoreductase (EC 1.1.1.25, 1.1.1.282), no gene assigned.
- Adenosine 5-triphosphate + Shikimate → Adenosine 5-diphosphate + H+, proton + Shikimate 3-phosphate in the chloroplast. SA kinase (EC 2.7.1.71), no gene assigned.
- Phosphoenolpyruvate + Shikimate 3-phosphate ⇌ Orthophosphate + 5-Enolpyruvyl-shikimate-3-phosphate in the chloroplast. phosphoenolpyruvate:3-phosphoshikimate 5-O-(1-carboxyvinyl)-transferase (EC 2.5.1.19), encoded by LOC4340026 or lcl_NC_029261.1_prot_XP_015643046.1_305.
- 5-Enolpyruvyl-shikimate-3-phosphate → Orthophosphate + Chorismate in the chloroplast. 5-O-(1-Carboxyvinyl)-3-phosphoshikimate phosphate-lyase (chorismate-forming) (EC 4.2.3.5), encoded by LOC4332286.